Pyrimidine synthesis in Escherichia coli DEC8B
Subsystem of AGORA2 Escherichia coli DEC8B, a genome-scale metabolic model of Escherichia coli DEC8B, version 2.01. It holds 23 reactions and 21 genes.

reaction | equation | compartment | EC | gene rule | PMID
CBPS: Carbamoyl-Phosphate Synthase (Glutamine-Hydrolysing) | 2 ATP + L-glutamine + H2O + Bicarbonate -> 2 ADP + Carbamoyl phosphate + L-glutamate + 2 H+ + phosphate | cytosol | 6.3.5.5 | 868171.3.11_4.peg or 868171.3.12_1.peg | -
ASPCT: aspartate carbamoyltransferase | L-aspartate + Carbamoyl phosphate -> N-Carbamoyl-L-aspartate + H+ + phosphate | cytosol | 2.1.3.2 | 868171.3.5246_5.peg | -
DHORTS: Dihydroorotase | (S)-dihydroorotate + H2O <-> N-Carbamoyl-L-aspartate + H+ | cytosol | 3.5.2.3 | 868171.3.1289_6.peg | -
CTPS2: CTP Synthase (Glutamine) | ATP + L-glutamine + H2O + UTP -> ADP + CTP + L-glutamate + 2 H+ + phosphate | cytosol | 6.3.4.2 | 868171.3.3609_19.peg | -
DHORD2: dihydoorotic acid dehydrogenase (quinone8) | (S)-dihydroorotate + Ubiquinone-8 -> Orotate + Ubiquinol-8 | cytosol | 1.3.5.2 | 868171.3.998_12.peg | -
OROTPT: Orotidine-5-phosphate pyrophosphate phosphoribosyltransferase | Orotate + 5-Phospho-alpha-D-ribose 1-diphosphate -> Orotidine 5-phosphate + Diphosphate | cytosol | 2.4.2.10 | 868171.3.4540_13.peg | -
OMPDC: Orotidine-5-Phosphate Decarboxylase | H+ + Orotidine 5-phosphate -> CO2 + UMP | cytosol | 4.1.1.23 | 868171.3.1614_14.peg | -
DHORD5: dihydroorotic acid (menaquinone-8) | (S)-dihydroorotate + Menaquinone 8 -> Menaquinol 8 + Orotate | cytosol | 1.3.5.2 | 868171.3.998_12.peg | -
URIK1: Uridine Kinase (ATP:Uridine) | ATP + Uridine -> ADP + H+ + UMP | cytosol | 2.7.1.213, 2.7.1.48 | ECDEC8B_RS12360 or WP_001369718.1 or (ECDEC8B_RS08595 or WP_001426848.1) | -
URIK10: cytidine kinase (dCTP:Cytidine) | Cytidine + dCTP -> CMP + dCDP + H+ | cytosol | 2.7.1.48 | ECDEC8B_RS12360 or (WP_001426848.1 or ECDEC8B_RS08595) | -
URIK11: cytidine kinase (dUTP:Cytidine) | Cytidine + dUTP -> CMP + dUDP + H+ | cytosol | 2.7.1.48 | ECDEC8B_RS12360 or (ECDEC8B_RS08595 or WP_001426848.1) | -
URIK12: cytidine kinase (dATP:Cytidine) | Cytidine + dATP -> CMP + dADP + H+ | cytosol | 2.7.1.48 | ECDEC8B_RS12360 or (ECDEC8B_RS08595 or WP_001426848.1) | -
URIK13: cytidine kinase (dGTP:Cytidine) | Cytidine + dGTP -> CMP + dGDP + H+ | cytosol | 2.7.1.48 | ECDEC8B_RS12360 or (ECDEC8B_RS08595 or WP_001426848.1) | -
URIK14: cytidine kinase (dTTP:Cytidine) | Cytidine + dTTP -> CMP + dTDP + H+ | cytosol | 2.7.1.48 | ECDEC8B_RS12360 or (WP_001426848.1 or ECDEC8B_RS08595) | -
URIK2: uridine kinase (GTP:Uridine) | GTP + Uridine -> GDP + H+ + UMP | cytosol | 2.7.1.48 | ECDEC8B_RS12360 or WP_001369718.1 or (ECDEC8B_RS08595 or WP_001426848.1) | -
URIK3: uridine kinase (ITP:Uridine) | ITP(3-) + Uridine -> H+ + IDP(3-) + UMP | cytosol | 2.7.1.48 | ECDEC8B_RS12360 or WP_001369718.1 or (WP_001426848.1 or ECDEC8B_RS08595) | -
URIK4: uridine kinase (UTP:Uridine) | Uridine + UTP -> H+ + UDP + UMP | cytosol | 2.7.1.48 | ECDEC8B_RS12360 or (ECDEC8B_RS08595 or WP_001426848.1) | -
URIK5: uridine kinase (dCTP:Uridine) | dCTP + Uridine -> dCDP + H+ + UMP | cytosol | 2.7.1.48 | ECDEC8B_RS12360 or (WP_001426848.1 or ECDEC8B_RS08595) | -
URIK6: uridine kinase (dUTP:Uridine) | dUTP + Uridine -> dUDP + H+ + UMP | cytosol | 2.7.1.48 | ECDEC8B_RS12360 or (ECDEC8B_RS08595 or WP_001426848.1) | -
URIK7: uridine kinase (dATP:Uridine) | dATP + Uridine -> dADP + H+ + UMP | cytosol | 2.7.1.48 | ECDEC8B_RS12360 or (ECDEC8B_RS08595 or WP_001426848.1) | -
URIK8: uridine kinase (dGTP:Uridine) | dGTP + Uridine -> dGDP + H+ + UMP | cytosol | 2.7.1.48 | ECDEC8B_RS12360 or (ECDEC8B_RS08595 or WP_001426848.1) | -
URIK9: uridine kinase (dTTP:Uridine) | dTTP + Uridine -> dTDP + H+ + UMP | cytosol | 2.7.1.48 | ECDEC8B_RS12360 or (ECDEC8B_RS08595 or WP_001426848.1) | -
YUMPS: yUMP synthetase | alpha-D-Ribose 5-phosphate + uracil <-> H2O + Pseudouridine 5-phosphate | cytosol | 4.2.1.70 | (ECDEC8B_RS07700 and ECDEC8B_RS11160) or (ECDEC8B_RS17700 and ECDEC8B_RS18340 and (WP_000846343.1 or ECDEC8B_RS18875) and ECDEC8B_RS16405 and ECDEC8B_RS11830 and ECDEC8B_RS24445) | -